One subsystem of Path2Models BMID000000140405, a genome-scale metabolic model of Rickettsia bellii (strain RML369-C): 1 reaction.
The model assigns no subsystems; reactions are grouped by the KEGG pathway of their KEGG reaction, so a group may be only a fragment of its pathway. Arrows are two-way because the pipeline did not curate directions.

1. 1-Deoxy-D-xylulose-5-phosphate pyruvate-lyase (carboxylating), EC 2.2.1.7
   H(+) + pyruvate + D-glyceraldehyde 3-phosphate <=> CO(2) + 1-deoxy-D-xylulose 5-phosphate(2-)  (intracellular)

Subsystem: Thiamine metabolism